BC09_Re_95 (blhansen/GEM_method_review): Reactions with no subsystem
Organism: an organism or community that the file does not name
55 reactions and 66 genes.

1. acetyl-CoA C-acetyltransferase, mitochondrial
   2 acetyl-CoA(4-) -> acetoacetyl-CoA(4-) + coenzyme A(4-)  (mitochondrion)
   Genes: (HGNC:4801 and HGNC:4803) or HGNC:93

2. Hydroxymethylglutaryl CoA synthase (ir)
   acetoacetyl-CoA(4-) + acetyl-CoA(4-) + H2O -> coenzyme A(4-) + H+ + (3S)-3-hydroxy-3-methylglutaryl-CoA  (mitochondrion)
   Genes: HGNC:5008

3. glutamate dehydrogenase (NAD) (mitochondrial)
   L-glutamate(1-) + H2O + NAD(1-) <-> 2-oxoglutarate(2-) + H+ + NADH(2-) + ammonium  (mitochondrion)
   Genes: HGNC:4335 or HGNC:4336

4. Succinate-semialdehyde:NAD+ oxidoreductase Glutamate metabolism / Tyrosine metabolism / Butanoate metabolism EC:1.2.1.24 EC:1.2.1.16
   H2O + NAD(1-) + 4-oxobutanoate <-> 2 H+ + NADH(2-) + succinate(2-)  (mitochondrion)
   Genes: HGNC:408

5. carboxylic acid dissociation
   CO2 + H2O <-> H+ + hydrogencarbonate  (mitochondrion)
   Genes: HGNC:1377 or HGNC:1378

6. Acetyl-Coa carboxylase, beta isoform
   acetyl-CoA(4-) + ATP(4-) + hydrogencarbonate -> ADP(3-) + H+ + malonyl-CoA(5-) + phosphate  (mitochondrion)
   Genes: HGNC:85

7. inorganic diphosphatase, endoplasmic reticulum, EC 3.6.1.1
   H2O + diphosphate(3-) -> H+ + 2 phosphate  (endoplasmic reticulum)
   Genes: HGNC:24861 or HGNC:28906 or HGNC:4056

8. gamma-glutamyltranspeptidase Glutathione metabolism EC:3.4.11.4
   glutathionate(1-) + H2O <-> L-cysteinylglycine + L-glutamate(1-)  (cytoplasm)
   Genes: HGNC:4250 or HGNC:4251 or HGNC:4260 or HGNC:26891 or HGNC:4259 or HGNC:16437 or HGNC:18596 or HGNC:33426

9. Glycerol:NADP+ oxidoreductase Glycerolipid metabolism EC:1.1.1.72 EC:1.1.1.2, EC 1.1.1.21, 1.1.1.372
   glycerol + NADP(3-) -> D-glyceraldehyde + H+ + NADPH(4-)  (mitochondrion)
   Genes: HGNC:380 or HGNC:381

10. D-Glyceraldehyde:NAD+ oxidoreductase Glycerolipid metabolism EC:1.2.1.3
   D-glyceraldehyde + H2O + NAD(1-) -> D-glycerate + 2 H+ + NADH(2-)  (mitochondrion)
   Genes: HGNC:403 or HGNC:404 or HGNC:407 or HGNC:412 or HGNC:877

11. ATP:(R)-glycerate 3-phosphotransferase Glycine, serine and threonine metabolism EC:2.7.1.31
   ATP(4-) + D-glycerate -> 3-phosphonato-D-glycerate(3-) + ADP(3-) + H+  (mitochondrion)
   Genes: HGNC:24247

12. ATP:Sedoheptulose 7-phosphate 1-phosphotransferase EC:2.7.1.11
   ATP(4-) + sedoheptulose 7-phosphate(2-) <-> sedoheptulose 1,7-bisphosphate(4-) + ADP(3-) + H+  (cytoplasm)
   Genes: HGNC:8876 or HGNC:8877 or HGNC:8878

13. UTP:Sedoheptulose 7-phosphate 1-phosphotransferase EC:2.7.1.11
   sedoheptulose 7-phosphate(2-) + UTP(4-) <-> sedoheptulose 1,7-bisphosphate(4-) + H+ + UDP(3-)  (cytoplasm)

14. aldehyde oxidase Tyrosine metabolism EC:1.2.3.1, EC 1.2.1.29
   2,5-dihydroxybenzaldehyde + H2O + dioxygen -> 2,5-dihydroxybenzoate + hydrogen peroxide + H+  (cytoplasm)
   Genes: HGNC:553

15. Gentisate aldehyde:NAD+ oxidoreductase Tyrosine metabolism EC:1.2.1.29, EC 1.2.3.1
   2,5-dihydroxybenzaldehyde + H2O + NAD(1-) <-> 2,5-dihydroxybenzoate + 2 H+ + NADH(2-)  (cytoplasm)

16. glutathione:NAD+ oxidoreductase Glutamate metabolism EC:1.8.1.7
   2 glutathionate(1-) + NAD(1-) <-> glutathione disulfide(2-) + H+ + NADH(2-)  (cytoplasm)
   Genes: HGNC:4623

17. S-(hydroxymethyl)glutathione dehydrogenase Methane metabolism EC:1.1.1.284
   S-(hydroxymethyl)glutathione(1-) + NAD(1-) <-> S-formylglutathionate(1-) + H+ + NADH(2-)  (cytoplasm)
   Genes: HGNC:253

18. RE3347
   FAD + H+ + NADH(2-) <-> FADH2(2-) + NAD(1-)  (cytoplasm)

19. alcohol dehydrogenase (L-1,2-propanediol)
   (S)-propane-1,2-diol + NAD(1-) -> H+ + (S)-lactaldehyde + NADH(2-)  (cytoplasm)
   Genes: HGNC:16354 or (HGNC:249 and HGNC:250) or (HGNC:249 and HGNC:251) or HGNC:249 or (HGNC:250 and HGNC:251) or HGNC:250 or HGNC:251 or HGNC:252 or HGNC:253 or HGNC:255 or HGNC:256 or HGNC:28697

20. alcohol dehydrogenase, forward rxn (ethanol -> acetaldehyde)
   ethanol + NAD(1-) -> acetaldehyde + H+ + NADH(2-)  (cytoplasm)
   Genes: HGNC:16354 or (HGNC:249 and HGNC:250) or (HGNC:249 and HGNC:251) or HGNC:249 or (HGNC:250 and HGNC:251) or HGNC:250 or HGNC:251 or HGNC:252 or HGNC:253 or HGNC:255 or HGNC:256 or HGNC:28697

21. Acyl-[acyl-carrier-protein]:malonyl-[acyl-carrier-protein] C-acyltransferase (decarboxylating) Fatty acid biosynthesis EC:2.3.1.85
   acetyl-[acyl-carrier protein] + carboxyacetyl-[acyl-carrier protein] <-> acyl-carrier protein + Acetoacetyl-ACP + CO2  (cytoplasm)
   Genes: HGNC:3594

22. butyryl-[acyl-carrier protein]:malonyl-[acyl-carrier-protein] C-acyltransferase (decarboxylating) Fatty acid biosynthesis EC:2.3.1.85
   Butyryl-[acp] + carboxyacetyl-[acyl-carrier protein] <-> acyl-carrier protein + 3-Oxohexanoyl-ACP + CO2  (cytoplasm)
   Genes: HGNC:3594

23. hexanoyl-[acyl-carrier protein]:malonyl-[acyl-carrier-protein] C-acyltransferase (decarboxylating) Fatty acid biosynthesis EC:2.3.1.85
   Hexanoyl-[acp] + carboxyacetyl-[acyl-carrier protein] <-> acyl-carrier protein + 3-Oxooctanoyl-ACP + CO2  (cytoplasm)
   Genes: HGNC:3594

24. Octanoyl-[acyl-carrier protein]:malonyl-[acyl-carrier-protein] C-acyltransferase (decarboxylating) Fatty acid biosynthesis EC:2.3.1.85
   octanoyl-[acyl-carrier protein] + carboxyacetyl-[acyl-carrier protein] <-> acyl-carrier protein + 3-Oxodecanoyl-ACP + CO2  (cytoplasm)
   Genes: HGNC:3594

25. Decanoyl-[acyl-carrier protein]:malonyl-[acyl-carrier-protein] C-acyltransferase (decarboxylating) Fatty acid biosynthesis EC:2.3.1.85
   decanoyl-[acyl-carrier protein] + carboxyacetyl-[acyl-carrier protein] <-> acyl-carrier protein + 3-Oxododecanoyl-ACP + CO2  (cytoplasm)
   Genes: HGNC:3594

26. (3R)-3-Hydroxydodecanoyl-[acyl-carrier-protein]:NADP+ oxidoreductase Fatty acid biosynthesis EC:2.3.1.85
   D-3-Hydroxydodecanoyl-ACP + NADP(3-) <-> 3-Oxododecanoyl-ACP + H+ + NADPH(4-)  (cytoplasm)
   Genes: HGNC:3594

27. 2-Oxopropanal:NADP+ oxidoreductase Pyruvate metabolism EC:1.2.1.49
   H2O + methylglyoxal + NADP(3-) <-> 2 H+ + NADPH(4-) + pyruvate  (cytoplasm)

28. Butyryl-[acyl-carrier protein]:malonyl-CoA C-acyltransferase(decarboxylating, oxoacyl- and enoyl-reducing and thioester-hydrolysing) Fatty acid biosynthesis EC:2.1.3.85
   Butyryl-[acp] + NADP(3-) <-> But-2-enoyl-ACP + H+ + NADPH(4-)  (cytoplasm)
   Genes: HGNC:3594

29. (3R)-3-Hydroxybutanoyl-[acyl-carrier-protein] hydro-lyase Fatty acid biosynthesis EC:2.3.1.85
   (R)-3-Hydroxybutanoyl-ACP <-> But-2-enoyl-ACP + H2O  (cytoplasm)
   Genes: HGNC:3594

30. (3R)-3-Hydroxybutanoyl-[acyl-carrier protein]:NADP+ oxidoreductase Fatty acid biosynthesis EC:2.3.1.85
   (R)-3-Hydroxybutanoyl-ACP + NADP(3-) <-> Acetoacetyl-ACP + H+ + NADPH(4-)  (cytoplasm)
   Genes: HGNC:3594

31. (3R)-3-Hydroxydecanoyl-[acyl-carrier-protein]:NADP+ oxidoreductase Fatty acid biosynthesis EC:2.3.1.85
   (R)-3-Hydroxydecanoyl-ACP + NADP(3-) <-> 3-Oxodecanoyl-ACP + H+ + NADPH(4-)  (cytoplasm)
   Genes: HGNC:3594

32. (3R)-3-Hydroxyoctanoyl-[acyl-carrier-protein]:NADP+ oxidoreductase Fatty acid biosynthesis EC:2.3.1.85
   (R)-3-Hydroxyoctanoyl-ACP + NADP(3-) <-> 3-Oxooctanoyl-ACP + H+ + NADPH(4-)  (cytoplasm)
   Genes: HGNC:3594

33. Dodecanoyl-[acyl-carrier protein]: malonyl-CoA C-acyltransferase(decarboxylating, oxoacyl- and enoyl-reducing and thioester-hydrolysing) Fatty acid biosynthesis EC:2.3.1.85
   Dodecanoyl-[acyl-carrier protein] + NADP(3-) <-> (2E)-Dodecenoyl-ACP + H+ + NADPH(4-)  (cytoplasm)
   Genes: HGNC:3594

34. (3R)-3-Hydroxybutanoyl-[acyl-carrier-protein] hydro-lyase Fatty acid biosynthesis EC:2.3.1.85
   D-3-Hydroxydodecanoyl-ACP <-> (2E)-Dodecenoyl-ACP + H2O  (cytoplasm)
   Genes: HGNC:3594

35. (3R)-3-Hydroxyhexanoyl-[acyl-carrier-protein]:NADP+ oxidoreductase Fatty acid biosynthesis EC:2.3.1.85
   D-3-Hydroxyhexanoyl-ACP + NADP(3-) <-> 3-Oxohexanoyl-ACP + H+ + NADPH(4-)  (cytoplasm)
   Genes: HGNC:3594

36. Hexanoyl-[acyl-carrier protein]:oxoacyl- and enoyl-reducing and thioester-hydrolysing) Fatty acid biosynthesis EC:2.3.1.85
   Hexanoyl-[acp] + NADP(3-) <-> (2E)-Hexenoyl-ACP + H+ + NADPH(4-)  (cytoplasm)
   Genes: HGNC:3594

37. (3R)-3-Hydroxybutanoyl-[acyl-carrier-protein] hydro-lyase Fatty acid biosynthesis EC:2.3.1.85
   D-3-Hydroxyhexanoyl-ACP <-> (2E)-Hexenoyl-ACP + H2O  (cytoplasm)
   Genes: HGNC:3594

38. Octanoyl-[acyl-carrier protein]:malonyl-CoA C-acyltransferase(decarboxylating, oxoacyl- and enoyl-reducing and thioester-hydrolysing) Fatty acid biosynthesis EC:2.3.1.85
   octanoyl-[acyl-carrier protein] + NADP(3-) <-> (2E)-Octenoyl-ACP + H+ + NADPH(4-)  (cytoplasm)
   Genes: HGNC:3594

39. (3R)-3-Hydroxybutanoyl-[acyl-carrier-protein] hydro-lyase; (3R)-3-Hydroxyoctanoyl-[acyl-carrier-protein] hydro-lyase Fatty acid biosynthesis EC:2.3.1.85
   (R)-3-Hydroxyoctanoyl-ACP <-> (2E)-Octenoyl-ACP + H2O  (cytoplasm)
   Genes: HGNC:3594

40. Decanoyl-[acyl-carrier protein]:malonyl-CoA C-acyltransferase(decarboxylating, oxoacyl- and enoyl-reducing and thioester-hydrolysing) Fatty acid biosynthesis EC:2.3.1.85
   decanoyl-[acyl-carrier protein] + NADP(3-) <-> (2E)-Decenoyl-ACP + H+ + NADPH(4-)  (cytoplasm)
   Genes: HGNC:3594

41. (3R)-3-Hydroxybutanoyl-[acyl-carrier-protein] hydro-lyase Fatty acid biosynthesis EC:2.3.1.85
   (R)-3-Hydroxydecanoyl-ACP <-> (2E)-Decenoyl-ACP + H2O  (cytoplasm)
   Genes: HGNC:3594

42. RE0383
   L-gulonate + NADP(3-) <-> D-glucuronate + H+ + NADPH(4-)  (cytoplasm)
   Genes: HGNC:380

43. Hydroxymethylglutaryl CoA reductase (ir) in cytosol
   2 H+ + (3S)-3-hydroxy-3-methylglutaryl-CoA + 2 NADPH(4-) -> coenzyme A(4-) + (R)-mevalonate + 2 NADP(3-)  (cytoplasm)
   Genes: HGNC:5006

44. RE3245
   H2O + oleoyl-CoA(4-) <-> coenzyme A(4-) + H+ + oleate  (cytoplasm)

45. alcohol dehydrogenase (ethanol, NADP), forward reaction
   ethanol + NADP(3-) -> acetaldehyde + H+ + NADPH(4-)  (cytoplasm)
   Genes: HGNC:380

46. L-Serine:pyruvate aminotransferase Glycine, serine and threonine metabolism EC:2.6.1.51
   pyruvate + L-serine -> L-alanine + 3-hydroxypyruvate  (cytoplasm)
   Genes: HGNC:341

47. 2-Amino-4-hydroxy-6-(erythro-1,2,3-trihydroxypropyl) dihydropteridine triphosphate phosphohydrolase (alkaline optimum) Folate biosynthesis EC:3.1.3.1
   7,8-dihydroneopterin 3'-triphosphate(4-) + 3 H2O <-> 7,8-dihydroneopterin + 2 H+ + 3 phosphate  (extracellular space)
   Genes: HGNC:438

48. Lanosterol,NADPH:oxygen oxidoreductase (14-methyl cleaving) Biosynthesis of steroids EC:1.14.13.70
   2 H+ + lanosterol + 3 NADPH(4-) + 3 dioxygen <-> 4,4-dimethyl-5alpha-cholesta-8,14,24-trien-3beta-ol + formate + 4 H2O + 3 NADP(3-)  (endoplasmic reticulum)
   Genes: HGNC:2649

49. hydroxysteroid (17-beta) dehydrogenase 7  Biosynthesis of steroids EC:1.1.1.270
   3-dehydro-4-methylzymosterol + H+ + NADPH(4-) <-> 4alpha-methylzymosterol + NADP(3-)  (endoplasmic reticulum)
   Genes: HGNC:5215

50. Citrate oxaloacetate-lyase ((pro-3S)-CH2COO- -->acetate) Citrate cycle (TCA cycle) EC:4.1.3.6
   citrate(3-) -> acetate + oxaloacetate(2-)  (mitochondrion)

51. dUTP:uridine 5-phosphotransferase Pyrimidine metabolism EC:2.7.1.48
   dUTP + uridine <-> dUDP(3-) + H+ + UMP(2-)  (cytoplasm)
   Genes: HGNC:12562 or HGNC:14859 or HGNC:15938

52. Carbonic acid hydro-lyase Nitrogen metabolism EC:4.2.1.1
   H+ + hydrogencarbonate <-> CO2 + H2O  (extracellular space)
   Genes: HGNC:1368 or HGNC:1371 or HGNC:1372 or HGNC:1373 or HGNC:1375 or HGNC:1380 or HGNC:1381 or HGNC:1382 or HGNC:1383 or HGNC:14914

53. RE1050
   2 cyanate + 2 H2O + 6 H+ + 2 hydrogensulfite -> 2 cyanosulfurous acid anion + 3 hydrogen peroxide  (extracellular space)
   Genes: HGNC:6678

54. RE2666
   N-acyl-beta-D-galactosylsphingosine + UDP-D-galactose(2-) -> Digalactosylceramide + H+ + UDP(3-)  (Golgi apparatus)
   Genes: HGNC:929

55. FMNALKPle
   FMN(3-) + H2O -> phosphate + riboflavin  (extracellular space)
   Genes: HGNC:122 or HGNC:437